A KEGG organism pathway
Organism: Zymomonas mobilis subsp. mobilis ATCC 10988 (Prokaryotes > Bacteria > Alphaproteobacteria > Zymomonas)
Derived from the reference map by orthology, which does not show that the pathway is active here.

[Reaction sequence 1 (genes listed for only part of it)]
1. GTP => 2,5-Diamino-6-(5-phospho-D-ribosylamino)pyrimidin-4(3H)-one. GTP + 4 H2O <=> Formate + 2,5-Diamino-6-(5-phospho-D-ribosylamino)pyrimidin-4(3H)-one + 2 Orthophosphate (R00425, EC 3.5.4.25). Catalysed by GTP cyclohydrolase II: Zmob_1441; 3,4-dihydroxy 2-butanone 4-phosphate synthase / GTP cyclohydrolase II: Zmob_1001.
2. 2,5-Diamino-6-(5-phospho-D-ribosylamino)pyrimidin-4(3H)-one => 5-Amino-6-(5'-phosphoribosylamino)uracil. 2,5-Diamino-6-(5-phospho-D-ribosylamino)pyrimidin-4(3H)-one + H2O <=> 5-Amino-6-(5'-phosphoribosylamino)uracil + Ammonia (R03459, EC 3.5.4.26). Catalysed by diaminohydroxyphosphoribosylaminopyrimidine deaminase / 5-amino-6-(5-phosphoribosylamino)uracil reductase: Zmob_1003.
3. 5-Amino-6-(5'-phosphoribosylamino)uracil => 5-Amino-6-(5'-phospho-D-ribitylamino)uracil. 5-Amino-6-(5'-phospho-D-ribitylamino)uracil + NADP+ <=> 5-Amino-6-(5'-phosphoribosylamino)uracil + NADPH + H+ (R03458, EC 1.1.1.193). Catalysed by diaminohydroxyphosphoribosylaminopyrimidine deaminase / 5-amino-6-(5-phosphoribosylamino)uracil reductase: Zmob_1003.
4. 5-Amino-6-(5'-phospho-D-ribitylamino)uracil => 5-Amino-6-(1-D-ribitylamino)uracil. Reaction R07280. No gene is listed for this step.
5. New starting compound: D-Ribulose 5-phosphate => L-3,4-Dihydroxybutan-2-one 4-phosphate. D-Ribulose 5-phosphate <=> L-3,4-Dihydroxybutan-2-one 4-phosphate + Formate (R07281, EC 4.1.99.12). Catalysed by 3,4-dihydroxy 2-butanone 4-phosphate synthase / GTP cyclohydrolase II: Zmob_1001.
6. 5-Amino-6-(1-D-ribitylamino)uracil + L-3,4-Dihydroxybutan-2-one 4-phosphate => 6,7-Dimethyl-8-(D-ribityl)lumazine. 5-Amino-6-(1-D-ribitylamino)uracil + L-3,4-Dihydroxybutan-2-one 4-phosphate <=> 6,7-Dimethyl-8-(D-ribityl)lumazine + 2 H2O + Orthophosphate (R04457, EC 2.5.1.78). Catalysed by 6,7-dimethyl-8-ribityllumazine synthase: Zmob_1000.
7. 6,7-Dimethyl-8-(D-ribityl)lumazine => Riboflavin. 2 6,7-Dimethyl-8-(D-ribityl)lumazine <=> Riboflavin + 5-Amino-6-(1-D-ribitylamino)uracil (R00066, EC 2.5.1.9). Catalysed by riboflavin synthase: Zmob_1002.
8. Riboflavin => FMN. ATP + Riboflavin <=> ADP + FMN (R00549, EC 2.7.1.26). Catalysed by riboflavin kinase / FMN adenylyltransferase: Zmob_0870.
9. FMN => FAD. ATP + FMN <=> Diphosphate + FAD (R00161, EC 2.7.7.2). Catalysed by riboflavin kinase / FMN adenylyltransferase: Zmob_0870.

[Further reactions]
- FMN => Riboflavin. FMN + H2O <=> Riboflavin + Orthophosphate (R00548, EC 3.1.3.2). Catalysed by 4-phytase / acid phosphatase: Zmob_0756; acid phosphatase (class A): Zmob_0701.
- Dimethylallyl diphosphate => Dimethylallyl phosphate. Dimethylallyl diphosphate + H2O <=> Dimethylallyl phosphate + Orthophosphate (R12896, EC 3.6.1.-). Catalysed by ADP-ribose diphosphatase: Zmob_0275.

This pathway is Riboflavin metabolism - Zymomonas mobilis subsp. mobilis ATCC 10988.
KEGG pathway zmm00740
Class: Metabolism > Metabolism of cofactors and vitamins
